One subsystem of Lactobacillus paracasei subsp. paracasei Lpp226 (Tjmoutinho/Lactobacillus), a genome-scale metabolic model of Lacticaseibacillus paracasei subsp. paracasei Lpp226: 7 reactions and 5 genes.
The model file names no subsystems; reactions are grouped by the subsystem or pathway that their identifiers have in BiGG, VMH, KEGG or MetaCyc, so a group may be only a fragment of its pathway.

reaction | equation | compartment | EC | gene rule | PMID
UDP-N-acetylmuramoyl-L-alanyl-D-glutamate:L-lysine gamma-ligase (ADP-forming) | ATP + L-Lysine + UDP-N-acetylmuramoyl-L-alanyl-D-glutamate <=> ADP + Phosphate + H+ + UDP-N-acetylmuramoyl-L-alanyl-D-glutamyl-L-lysine | cytosol | 6.3.2.7 | 1256226_._3_._peg_._94 | -
Undecaprenyl-diphosphate phosphohydrolase | H2O + Bactoprenyl diphosphate => Phosphate + 2 H+ + Undecaprenylphosphate | cytosol | 3.6.1.27 | 1256226_._3_._peg_._1237 | -
UDPMurAc(oyl-L-Ala-D-gamma-Glu-L-Lys-D-Ala-D-Ala):undecaprenyl-phosphate phospho-N-acetylmuramoyl-pentapeptide-transferase | Undecaprenylphosphate + UDPMurAc(oyl-L-Ala-D-gamma-Glu-L-Lys-D-Ala-D-Ala) <=> UMP + MurAc(oyl-L-Ala-D-gamma-Glu-L-Lys-D-Ala-D-Ala)-diphospho- undecaprenol | cytosol | 2.7.8.13 | 1256226_._3_._peg_._1523 | -
UDP-N-acetylmuramoyl-L-alanyl-gamma-D-glutamyl-meso-2,6-diaminopimeloyl-D-alanyl-D-alanine:undecaprenyl-phosphate phospho-N-acetylmuramoyl-pentapeptide-transferase | Undecaprenylphosphate + UDP-N-acetylmuramoyl-L-alanyl-D-glutamyl-6-carboxy-L-lysyl-D-alanyl- D-alanine <=> UMP + Undecaprenyl-diphospho-N-acetylmuramoyl-L-alanyl-D-glutamyl-meso-2-6-diaminopimeloyl-D-alanyl-D-alanine | cytosol | 2.7.8.13 | 1256226_._3_._peg_._1523 | -
UDP-N-acetyl-D-glucosamine:undecaprenyl-diphospho-N-acetylmuramoyl-L-alanyl-gamma-D-glutamyl-meso-2,6-diaminopimeloyl-D-alanyl-D-alanine 4-beta-N-acetylglucosaminlytransferase | UDP-N-acetylglucosamine + Undecaprenyl-diphospho-N-acetylmuramoyl-L-alanyl-D-glutamyl-meso-2-6-diaminopimeloyl-D-alanyl-D-alanine <=> UDP + Undecaprenyl-diphospho-N-acetylmuramoyl--N-acetylglucosamine-L-ala-D-glu-meso-2-6-diaminopimeloyl-D-ala-D-ala | cytosol | 2.4.1.227 | 1256226_._3_._peg_._1785 | -
UDP-N-acetyl-D-glucosamine:N-acetyl-alpha-D-muramyl(oyl-L-Ala-gamma-D-Glu-L-Lys-D-Ala-D-Ala)-diphosphoundecaprenol 4-beta-N-acetylglucosaminlytransferase | UDP-N-acetylglucosamine + MurAc(oyl-L-Ala-D-gamma-Glu-L-Lys-D-Ala-D-Ala)-diphospho- undecaprenol <=> UDP + Undecaprenyl-diphospho-N-acetylmuramoyl-(N-acetylglucosamine)-L-alanyl-gamma-D-glutamyl-L-lysyl-D-alanyl-D-alanine | cytosol | 2.4.1.227 | 1256226_._3_._peg_._1785 | -
Undecaprenyl-diphospho-N-acetylmuramoyl-(N-acetylglucosamine)-L-alanyl-gamma-D-glutamyl-L-lysyl-D-alanyl-D-alanine:ammonia ligase (ADP-forming) | ATP + NH3 + Undecaprenyl-diphospho-N-acetylmuramoyl-(N-acetylglucosamine)-L-alanyl-gamma-D-glutamyl-L-lysyl-D-alanyl-D-alanine => ADP + Phosphate + H+ + Undecaprenyl-diphospho-N-acetylmuramoyl-(N-acetylglucosamine)-L-alanyl-D-isoglutaminyl-L-lysyl-D-alanyl-D-alanine | cytosol | 6.3.5.- | 1256226_._3_._peg_._1923 | -

Subsystem: Peptidoglycan biosynthesis